1544416.3 (emmamglass/ProbioticsAndWomensHealth): Limonene and pinene degradation
Organism: Corynebacterium oculi
7 reactions and 4 genes.
The model file names no subsystems; reactions are grouped by the subsystem or pathway that their identifiers have in BiGG, VMH, KEGG or MetaCyc, so a group may be only a fragment of its pathway.
Identifiers like chn:A605_04550 are KEGG genes, often of other species, which seem to stand in for this genome's matching genes.

1. cis-2-Methyl-5-isopropylhexa-2,5-dienoyl-CoA hydro-lyase (rxn04274_c), EC 4.2.1.17
   cis-2-Methyl-5-isopropylhexa-2,5-dienoyl-CoA + H2O ⇌ 3-Hydroxy-2,6-dimethyl-5-methylene-heptanoyl-CoA  (cytosol)
   Genes: chn:A605_04550 or csan:E3227_00370

2. trans-2-Methyl-5-isopropylhexa-2,5-dienoyl-CoA hydro-lyase (rxn04275_c), EC 4.2.1.17
   trans-2-Methyl-5-isopropylhexa-2,5-dienoyl-CoA + H2O ⇌ 3-Hydroxy-2,6-dimethyl-5-methylene-heptanoyl-CoA  (cytosol)
   Genes: chn:A605_04550 or csan:E3227_00370

3. Aldehyde:NAD+ oxidoreductase (rxn04234_c), EC 1.2.1.3
   Perillaldehyde + H2O + NAD ⇌ Perillic acid + NADH + 2 H+  (cytosol)
   Genes: sld:T261_0279

4. limonene,NADPH:oxygen oxidoreductase (rxn16230_c), EC 1.14.13.107
   (+)-Limonene + NADPH + O2 + H+ → Limonene oxide + H2O + NADP  (cytosol)
   Genes: sesp:BN6_21310

5. (S)-limonene,NADH:oxygen oxidoreductase (rxn16222_c), EC 1.14.13.107
   Limonene + NADH + O2 + H+ → (4S)-Limonene-1,2-epoxide + H2O + NAD  (cytosol)
   Genes: sesp:BN6_21310

6. Limonene 1,2-Monooxygenase (rxn04264_c), EC 1.14.13.107
   NADH + O2 + H+ + (+)-Limonene → H2O + NAD + Limonene oxide  (cytosol)
   Genes: sesp:BN6_21310

7. (S)-limonene,NADPH:oxygen oxidoreductase (rxn16226_c), EC 1.14.13.107
   NADPH + O2 + H+ + Limonene → H2O + NADP + (4S)-Limonene-1,2-epoxide  (cytosol)
   Genes: sesp:BN6_21310